Path2Models BMID000000141855: One carbon pool by folate
Organism: Streptococcus thermophilus (strain ATCC BAA-250 / LMG 18311)
27 reactions and 21 genes.
The model assigns no subsystems; reactions are grouped by the KEGG pathway of their KEGG reaction, so a group may be only a fragment of its pathway. Arrows are two-way because the pipeline did not curate directions.

- (6R)-5,10-methylenetetrahydrofolate + dUMP ⇌ dTMP + dihydrofolate(2-) in the intracellular. 5,10-Methylenetetrahydrofolate:dUMP C-methyltransferase (EC 2.1.1.45), encoded by stu0578 or MetaCyc_GI6K_620_MONOMER.
- H(+) + NADH(2-) + dihydrofolate(2-) ⇌ (6S)-5,6,7,8-tetrahydrofolate + NAD(+) in the intracellular. 5,6,7,8-tetrahydrofolate:NAD+ oxidoreductase (EC 1.5.1.3), encoded by stu0579.
- H(+) + NADH(2-) + folate ⇌ dihydrofolate(2-) + NAD(+) in the intracellular. dihydrofolate:NAD+ oxidoreductase (EC 1.5.1.3), encoded by stu0579.
- H(+) + dihydrofolate(2-) + NADPH ⇌ NADP(+) + (6S)-5,6,7,8-tetrahydrofolate in the intracellular. 5,6,7,8-tetrahydrofolate:NADP+ oxidoreductase (EC 1.5.1.3), encoded by stu0579 or MetaCyc_GI6K_621_MONOMER.
- H(+) + NADPH + folate ⇌ dihydrofolate(2-) + NADP(+) in the intracellular. dihydrofolate:NADP+ oxidoreductase (EC 1.5.1.3), encoded by stu0579.
- H(+) + (6R)-5,10-methylenetetrahydrofolate + NADPH ⇌ 5-methyltetrahydrofolate(2-) + NADP(+) in the intracellular. 5-methyltetrahydrofolate:NADP+ oxidoreductase (EC 1.5.1.20, 1.7.99.5), encoded by stu0786.
- H(+) + NADH(2-) + (6R)-5,10-methylenetetrahydrofolate ⇌ 5-methyltetrahydrofolate(2-) + NAD(+) in the intracellular. 5-methyltetrahydrofolate:NAD+ oxidoreductase (EC 1.5.1.20), encoded by stu0786 or MetaCyc_GI6K_804_MONOMER.
- L-methionine zwitterion + (6S)-5,6,7,8-tetrahydrofolate ⇌ homocysteine zwitterion + 5-methyltetrahydrofolate(2-) in the intracellular. 5-Methyltetrahydrofolate:L-homocysteine S-methyltransferase (EC 2.1.1.13, 2.1.1.14), encoded by stu0584 or stu0785.
- 2 H(+) + 2 reduced ferredoxin + (6R)-5,10-methylenetetrahydrofolate ⇌ 2 oxidized ferredoxin + 5-methyltetrahydrofolate(2-) in the intracellular. 5-methyltetrahydrofolate:ferredoxin oxidoreductase (EC 1.5.7.1), encoded by stu0786 or MetaCyc_GI6K_804_MONOMER.
- H(+) + 5-methyltetrahydrofolate(2-) + dimethyl sulfide ⇌ trimethylsulfonium + (6S)-5,6,7,8-tetrahydrofolate in the intracellular. Trimethylsulfonium:tetrahydrofolate N-methyltransferase (EC 2.1.1.19), no gene assigned.
- H(+) + N(2)-formyl-N(1)-(5-phospho-D-ribosyl)glycinamide(2-) + (6S)-5,6,7,8-tetrahydrofolate ⇌ 10-formyltetrahydrofolate(2-) + N(1)-(5-phospho-D-ribosyl)glycinamide(1-) in the intracellular. 10-Formyltetrahydrofolate:5'-phosphoribosylglycinamide formyltransferase (EC 2.1.2.2), encoded by stu0034 or stu0035 or stu0791 or MetaCyc_GI6K_55_MONOMER.
- 10-formyltetrahydrofolate(2-) + 5-amino-1-(5-phospho-D-ribosyl)imidazole-4-carboxamide(2-) ⇌ 5-formamido-1-(5-phospho-D-ribosyl)imidazole-4-carboxamide(2-) + (6S)-5,6,7,8-tetrahydrofolate in the intracellular. 10-Formyltetrahydrofolate:5'-phosphoribosyl-5-amino-4-imidazolecarboxamide formyltransferase (EC 2.1.2.3), encoded by stu0035 or stu0034 or stu0791 or MetaCyc_GI6K_56_MONOMER.
- (6R)-5,10-methylenetetrahydrofolate + H2O + glycine ⇌ L-serine + (6S)-5,6,7,8-tetrahydrofolate in the intracellular. 5,10-Methylenetetrahydrofolate:glycine hydroxymethyltransferase (EC 2.1.2.1), encoded by stu0755 or MetaCyc_GI6K_785_MONOMER.
- H2O + N(1)-(5-phospho-D-ribosyl)glycinamide(1-) + (6R)-5,10-methenyltetrahydrofolate ⇌ 2 H(+) + N(2)-formyl-N(1)-(5-phospho-D-ribosyl)glycinamide(2-) + (6S)-5,6,7,8-tetrahydrofolate in the intracellular. R04326 (EC 2.1.2.2), encoded by stu0034.
- (6S)-5,6,7,8-tetrahydrofolate + N-formylmethionyl-tRNA(fMet) ⇌ 10-formyltetrahydrofolate(2-) + Met-tRNA(Met) in the intracellular. 10-Formyltetrahydrofolate:L-methionyl-tRNA N-formyltransferase (EC 2.1.2.9), encoded by stu1428.
- H2O + (6R)-5,10-methenyltetrahydrofolate ⇌ H(+) + 10-formyltetrahydrofolate(2-) in the intracellular. 5,10-Methenyltetrahydrofolate 5-hydrolase (decyclizing) (EC 3.5.4.9, 6.3.4.3), encoded by stu0611 or MetaCyc_GI6K_656_MONOMER.
- ATP + formate + (6S)-5,6,7,8-tetrahydrofolate ⇌ 10-formyltetrahydrofolate(2-) + ADP + phosphate in the intracellular. Formate:tetrahydrofolate ligase (ADP-forming) (EC 3.5.4.9, 6.3.4.3), encoded by stu0791 or stu0034 or stu0035 or MetaCyc_GI6K_809_MONOMER.
- H2O + 10-formyltetrahydrofolate(2-) ⇌ H(+) + formate + (6S)-5,6,7,8-tetrahydrofolate in the intracellular. 10-Formyltetrahydrofolate amidohydrolase (EC 3.5.1.10), no gene assigned.
- 2 H(+) + 2 NADH(2-) + folate ⇌ (6S)-5,6,7,8-tetrahydrofolate + 2 NAD(+) in the intracellular. 5,6,7,8-tetrahydrofolate:NAD+ oxidoreductase (EC 1.5.1.3), encoded by stu0579.
- (6R)-5,10-methylenetetrahydrofolate + NAD(+) ⇌ NADH(2-) + (6R)-5,10-methenyltetrahydrofolate in the intracellular. 5,10-methylenetetrahydrofolate:NAD+ oxidoreductase (EC 1.5.1.15, 1.5.1.5), encoded by stu0611 or MetaCyc_GI6K_656_MONOMER.
- (6R)-5,10-methylenetetrahydrofolate + NADP(+) ⇌ (6R)-5,10-methenyltetrahydrofolate + NADPH in the intracellular. 5,10-methylenetetrahydrofolate:NADP+ oxidoreductase (EC 1.5.1.5), encoded by stu0611 or MetaCyc_GI6K_656_MONOMER.
- H(+) + ATP + 5-Formyltetrahydrofolate ⇌ H(+) + (6R)-5,10-methenyltetrahydrofolate + ADP + phosphate in the intracellular. 5-Formyltetrahydrofolate cyclo-ligase (ADP-forming) (EC 6.3.3.2), encoded by stu1837.
- 2 H(+) + 5-formimidoyltetrahydrofolate(2-) ⇌ NH4(+) + (6R)-5,10-methenyltetrahydrofolate in the intracellular. 5-Formiminotetrahydrofolate ammonia-lyase (cyclizing) (EC 4.3.1.4), no gene assigned.
- NH4(+) + dihydrolipoylprotein + (6R)-5,10-methylenetetrahydrofolate ⇌ (6S)-5,6,7,8-tetrahydrofolate + S(8)-aminomethyldihydrolipoylprotein in the intracellular. S-aminomethyldihydrolipoylprotein:(6S)-tetrahydrofolate aminomethyltransferase (ammonia-forming) (EC 2.1.2.10), encoded by stu0755.
- 2 H(+) + 2 NADPH + folate ⇌ 2 NADP(+) + (6S)-5,6,7,8-tetrahydrofolate in the intracellular. 5,6,7,8-tetrahydrofolate:NADP+ oxidoreductase (EC 1.5.1.3), encoded by stu0579.
- D-alanine zwitterion + (6R)-5,10-methylenetetrahydrofolate + H2O ⇌ 2-methylserine zwitterion + (6S)-5,6,7,8-tetrahydrofolate in the intracellular. 5,10-Methylenetetrahydrofolate:D-alanine 2-hydroxymethyltransferase (EC 2.1.2.7), encoded by stu0755.
- glycine + 5-formimidoyltetrahydrofolate(2-) ⇌ N-formimidoylglycine zwitterion + (6S)-5,6,7,8-tetrahydrofolate in the intracellular. 5-Formiminotetrahydrofolate:glycine N-formiminotransferase (EC 2.1.2.4), encoded by MetaCyc_GI6K_1782_MONOMER.